Pathway: Two-component system - Arthrobacter sp. ATCC 21022
KEGG pathway arz02020
Organism: Arthrobacter sp. ATCC 21022 (Prokaryotes > Bacteria > Actinomycetota > Paenarthrobacter)
The steps and any description are KEGG's general ones. This genome's genes are matched to them by orthology.
Only part of this genome's gene assignments is listed here.
Class: Environmental Information Processing > Signal transduction

Interactions and regulation (reference wiring, genes placed by orthology)
  Key: -> activation, -| inhibition, => induced expression, =| repressed expression, --- binding, -+- dissociation, ..> indirect effect, -/- lost interaction, ... state change.
  Orthophosphate is linked to AUT26_04770 [phoR] (relation type not given)
  Orthophosphate is linked to AUT26_03790 [senX3] (relation type not given)
  Potassium cation -> AUT26_00735 [kdpD]
  CO is linked to AUT26_09490 [devS]/AUT26_09535 [devS] (relation type not given)
  Nitric oxide is linked to AUT26_09490 [devS]/AUT26_09535 [devS] (relation type not given)

Genes
  AUT26_16295: malate dehydrogenase [K00027; EC 1.1.1.38]
  AUT26_18185: malate dehydrogenase [K00027; EC 1.1.1.38]
  AUT26_07745: cytochrome BD ubiquinol oxidase subunit I [K00425; EC 7.1.1.7]
  AUT26_07750: cytochrome C oxidase assembly protein [K00426; EC 7.1.1.7]
  AUT26_01960: acetyl-CoA acetyltransferase [K00626; EC 2.3.1.9]
  AUT26_05625: acetyl-CoA acetyltransferase [K00626; EC 2.3.1.9]
  AUT26_09010: acetyl-CoA acetyltransferase [K00626; EC 2.3.1.9]
  AUT26_10440: acetyl-CoA acetyltransferase [K00626; EC 2.3.1.9]
  AUT26_10580: acetyl-CoA acetyltransferase [K00626; EC 2.3.1.9]
  AUT26_14550: acetyl-CoA acetyltransferase [K00626; EC 2.3.1.9]
  AUT26_06110: levansucrase [K00692; EC 2.4.1.10]
  AUT26_17225: alkaline phosphatase [K01113; EC 3.1.3.1]
  AUT26_15095: glutaminase A [K01425; EC 3.5.1.2]
  AUT26_01525: citryl-CoA lyase [K01644; EC 4.1.3.34]
  AUT26_06705: citrate lyase [K01644; EC 4.1.3.34]
  AUT26_14760: aldolase [K01644; EC 4.1.3.34]
  AUT26_15365: UDP-N-acetyl glucosamine 2-epimerase [K01791; EC 5.1.3.14]
  AUT26_02085: glutamine synthetase [K01915; EC 6.3.1.2]
  AUT26_07620: glutamine synthetase [K01915; EC 6.3.1.2]
  AUT26_07640: glutamine synthetase [K01915; EC 6.3.1.2]
  AUT26_00845: phosphate ABC transporter substrate-binding protein [K02040]
  AUT26_10385: cytochrome oxidase assembly protein [K02259; EC 1.17.99.9]
  AUT26_14040: flagellar biosynthesis protein FlgA [K02279]
  AUT26_14290: pilus assembly protein CpaB [K02279]
  AUT26_14295: pilus assembly protein CpaE [K02282]
  AUT26_13115: pilus assembly protein CpaF [K02283; EC 7.4.2.8]
  AUT26_14300: pilus assembly protein CpaF [K02283; EC 7.4.2.8]
  AUT26_16045: secretion system protein E [K02283; EC 7.4.2.8]
  AUT26_04275: flagellar biosynthesis protein FliA [K02405]
  AUT26_04105: flagellin [K02406]
  AUT26_15400: UDP-N-acetyl-D-mannosaminuronic acid dehydrogenase [K02472; EC 1.1.1.336]
  AUT26_04210: flagellar motor protein MotA [K02556]
  AUT26_13100: hypothetical protein [K02651]
  AUT26_14275: pilus assembly protein [K02651]
  AUT26_16570: trypsin [K04771; EC 3.4.21.107]
  AUT26_16760: 5-hydroxyisourate hydrolase [K07127; EC 3.5.2.17]
  AUT26_14250: peptidase M15 [K07260; EC 3.4.17.14]
  AUT26_17585: D-alanyl-D-alanine carboxypeptidase [K07260; EC 3.4.17.14]
  AUT26_04770: histidine kinase [K07636; EC 2.7.13.3]
  AUT26_00735: histidine kinase [K07646; EC 2.7.13.3]
  AUT26_09490: histidine kinase [K07682; EC 2.7.13.3]
  AUT26_09535: histidine kinase [K07682; EC 2.7.13.3]
  AUT26_03790: histidine kinase [K07768; EC 2.7.13.3]
  AUT26_03040: C4-dicarboxylate ABC transporter substrate-binding protein [K07795]
  AUT26_20220: ABC transporter substrate-binding protein [K09813]
  AUT26_20225: ABC transporter ATP-binding protein [K09814; EC 7.6.2.-]
  AUT26_16135: Crp/Fnr family transcriptional regulator [K10914]
  AUT26_15635: iron-binding protein [K11601]
  AUT26_15625: hypothetical protein [K11602]
  AUT26_15630: ABC transporter [K11603; EC 7.2.2.5]
  AUT26_13110: type II secretion system protein F [K12510]
  AUT26_14305: type II secretion system protein F [K12510]
  AUT26_16040: hypothetical protein [K12510]
  AUT26_13105: type II secretion system protein F [K12511]
  AUT26_14310: secretion system protein [K12511]
  AUT26_16035: type II secretion system protein F [K12511]
  AUT26_12750: hypothetical protein [K14205; EC 2.3.2.3]
  AUT26_17400: protein-tyrosine-phosphatase [K25307; EC 3.1.3.48]
